ATP-driven transport in an organism or community that the file does not name
Subsystem of GCF_964249895.1 (pascalaldo/bigg_models_data), a genome-scale metabolic model of an organism or community that the file does not name. It holds 12 reactions and 20 genes.
The model file names no subsystems; reactions are grouped by the subsystem or pathway that their identifiers have in BiGG, VMH, KEGG or MetaCyc, so a group may be only a fragment of its pathway.

1. L-arginine transport via ABC system (ARGabc), EC 3.6.3.21
   L-Arginine [extracellular space] + ATP [cytosol] + H2O [cytosol] => ADP [cytosol] + L-Arginine [cytosol] + H+ [cytosol] + Phosphate [cytosol]
   Genes: CLOINNGCF_964249895_09230 or CLOINNGCF_964249895_09235 or CLOINNGCF_964249895_17520 or (CLOINNGCF_964249895_11260 and CLOINNGCF_964249895_11265 and CLOINNGCF_964249895_11270)
   Rhea 29879, 29880; MetaNetX MNXR95952

2. L-asparagine transport via ABC system (ASNabc)
   L-Asparagine [extracellular space] + ATP [cytosol] + H2O [cytosol] => ADP [cytosol] + L-Asparagine [cytosol] + H+ [cytosol] + Phosphate [cytosol]
   Genes: CLOINNGCF_964249895_09230 or CLOINNGCF_964249895_09235 or CLOINNGCF_964249895_17520
   MetaNetX MNXR96065

3. Glycine transport via ABC system (GLYabc)
   ATP [cytosol] + Glycine [extracellular space] + H2O [cytosol] => ADP [cytosol] + Glycine [cytosol] + H+ [cytosol] + Phosphate [cytosol]
   Genes: CLOINNGCF_964249895_09230 or CLOINNGCF_964249895_09235 or CLOINNGCF_964249895_17520
   MetaNetX MNXR100367

4. L-lysine transport via ABC system (LYSabc), EC 3.6.3.21
   ATP [cytosol] + H2O [cytosol] + L-Lysine [extracellular space] => ADP [cytosol] + H+ [cytosol] + L-Lysine [cytosol] + Phosphate [cytosol]
   Genes: CLOINNGCF_964249895_09230 or CLOINNGCF_964249895_09235 or CLOINNGCF_964249895_17520
   Rhea 29887, 29888; MetaNetX MNXR101265

5. NAabc
   ATP [cytosol] + H2O [cytosol] + Sodium [extracellular space] => ADP [cytosol] + H+ [cytosol] + Sodium [cytosol] + Phosphate [cytosol]
   Genes: CLOINNGCF_964249895_13585 or CLOINNGCF_964249895_19370

6. NO3abc
   ATP [cytosol] + H2O [cytosol] + Nitrate [extracellular space] => ADP [cytosol] + H+ [cytosol] + Nitrate [cytosol] + Phosphate [cytosol]
   Genes: CLOINNGCF_964249895_11100 or CLOINNGCF_964249895_20880 or (CLOINNGCF_964249895_10260 and CLOINNGCF_964249895_10265 and CLOINNGCF_964249895_10270)

7. PHEabc
   ATP [cytosol] + H2O [cytosol] + L-Phenylalanine [extracellular space] => ADP [cytosol] + H+ [cytosol] + L-Phenylalanine [cytosol] + Phosphate [cytosol]
   Genes: CLOINNGCF_964249895_09230 or CLOINNGCF_964249895_09235 or CLOINNGCF_964249895_17520

8. PPATabc
   ATP [cytosol] + H2O [cytosol] + Phosphonate [extracellular space] => ADP [cytosol] + H+ [cytosol] + Phosphate [cytosol] + Phosphonate [cytosol]
   Genes: CLOINNGCF_964249895_07885 or CLOINNGCF_964249895_07900

9. L-serine transport via ABC system (SERabc)
   ATP [cytosol] + H2O [cytosol] + L-Serine [extracellular space] => ADP [cytosol] + H+ [cytosol] + Phosphate [cytosol] + L-Serine [cytosol]
   Genes: CLOINNGCF_964249895_09230 or CLOINNGCF_964249895_09235 or CLOINNGCF_964249895_17520
   MetaNetX MNXR104351

10. L-threonine transport via ABC system (THRabc)
   ATP [cytosol] + H2O [cytosol] + L-Threonine [extracellular space] => ADP [cytosol] + H+ [cytosol] + Phosphate [cytosol] + L-Threonine [cytosol]
   Genes: CLOINNGCF_964249895_09230 or CLOINNGCF_964249895_09235 or CLOINNGCF_964249895_17520 or (CLOINNGCF_964249895_15610 and CLOINNGCF_964249895_15615 and CLOINNGCF_964249895_15620 and CLOINNGCF_964249895_15625 and CLOINNGCF_964249895_15630)
   MetaNetX MNXR104849

11. TRPabc
   ATP [cytosol] + H2O [cytosol] + L-Tryptophan [extracellular space] => ADP [cytosol] + H+ [cytosol] + Phosphate [cytosol] + L-Tryptophan [cytosol]
   Genes: CLOINNGCF_964249895_09230 or CLOINNGCF_964249895_09235 or CLOINNGCF_964249895_17520

12. TYRabc
   ATP [cytosol] + H2O [cytosol] + L-Tyrosine [extracellular space] => ADP [cytosol] + H+ [cytosol] + Phosphate [cytosol] + L-Tyrosine [cytosol]
   Genes: CLOINNGCF_964249895_09230 or CLOINNGCF_964249895_09235 or CLOINNGCF_964249895_17520